# Metabolic pathways - Neisseria meningitidis 8013 (serogroup C) (part 2 of 5)
KEGG pathway nmt01100
Organism: Neisseria meningitidis 8013 (serogroup C) (Prokaryotes > Bacteria > Betaproteobacteria > Neisseria)
Derived from the reference map by orthology, which does not show that the pathway is active here.

[Pimeloyl-ACP biosynthesis, BioC-BioH pathway, malonyl-ACP => pimeloyl-ACP (module M00572, complete in this genome)]
3) 3-Ketoglutaryl-[acp] methyl ester <=> 3-Hydroxyglutaryl-[acp] methyl ester. 3-Ketoglutaryl-[acp] methyl ester + NADPH + H+ <=> 3-Hydroxyglutaryl-[acp] methyl ester + NADP+ (R10116, EC 1.1.1.100). Catalysed by 3-oxoacyl-[acyl-carrier protein] reductase: fabG.
4) 3-Hydroxyglutaryl-[acp] methyl ester <=> Enoylglutaryl-[acp] methyl ester. 3-Hydroxyglutaryl-[acp] methyl ester <=> Enoylglutaryl-[acp] methyl ester + H2O (R10117, EC 4.2.1.59). Catalysed by 3-hydroxyacyl-[acyl-carrier-protein] dehydratase: fabZ.
5) Enoylglutaryl-[acp] methyl ester <=> Glutaryl-[acp] methyl ester. Enoylglutaryl-[acp] methyl ester + NADPH + H+ <=> Glutaryl-[acp] methyl ester + NADP+ (R10118, EC 1.3.1.10). Catalysed by enoyl-[acyl-carrier protein] reductase I: fabI.
6) Glutaryl-[acp] methyl ester <=> 3-Ketopimeloyl-[acp] methyl ester. Glutaryl-[acp] methyl ester + Malonyl-[acyl-carrier protein] <=> 3-Ketopimeloyl-[acp] methyl ester + CO2 + Acyl-carrier protein (R10119, EC 2.3.1.179). Catalysed by 3-oxoacyl-[acyl-carrier-protein] synthase II: fabF1, fabF2.
7) 3-Ketopimeloyl-[acp] methyl ester <=> 3-Hydroxypimeloyl-[acp] methyl ester. 3-Ketopimeloyl-[acp] methyl ester + NADPH + H+ <=> 3-Hydroxypimeloyl-[acp] methyl ester + NADP+ (R10120, EC 1.1.1.100). Catalysed by 3-oxoacyl-[acyl-carrier protein] reductase: fabG.
8) 3-Hydroxypimeloyl-[acp] methyl ester <=> Enoylpimeloyl-[acp] methyl ester. 3-Hydroxypimeloyl-[acp] methyl ester <=> Enoylpimeloyl-[acp] methyl ester + H2O (R10121, EC 4.2.1.59). Catalysed by 3-hydroxyacyl-[acyl-carrier-protein] dehydratase: fabZ.
9) Enoylpimeloyl-[acp] methyl ester <=> Pimeloyl-[acyl-carrier protein] methyl ester. Enoylpimeloyl-[acp] methyl ester + NADPH + H+ <=> Pimeloyl-[acyl-carrier protein] methyl ester + NADP+ (R10122, EC 1.3.1.10). Catalysed by enoyl-[acyl-carrier protein] reductase I: fabI.
10) Pimeloyl-[acyl-carrier protein] methyl ester <=> Pimeloyl-[acyl-carrier protein]. Pimeloyl-[acyl-carrier protein] methyl ester + H2O <=> Pimeloyl-[acyl-carrier protein] + Methanol (R09725, EC 3.1.1.85). Catalysed by pimeloyl-[acyl-carrier protein] methyl ester esterase: bioH (NMV_0295); pimeloyl-[acyl-carrier protein] methyl ester esterase: NMV_0520.

[Deoxyribonucleotide biosynthesis, ADP/GDP/CDP/UDP => dATP/dGTP/dCTP/dUTP (module M00053, complete in this genome)]
1) ADP <=> dADP. dADP + Thioredoxin disulfide + H2O <=> Thioredoxin + ADP (R02017, EC 1.17.4.1). Catalysed by ribonucleoside-diphosphate reductase alpha chain: nrdA (NMV_1106); ribonucleoside-diphosphate reductase beta chain: nrdB (NMV_1108).
2) dADP <=> dATP. ATP + dADP <=> ADP + dATP (R01137, EC 2.7.4.6). Catalysed by nucleoside-diphosphate kinase: ndk (NMV_1089).
3) New starting compound: GDP <=> dGDP. dGDP + Thioredoxin disulfide + H2O <=> GDP + Thioredoxin (R02019, EC 1.17.4.1). Catalysed by ribonucleoside-diphosphate reductase alpha chain: nrdA; ribonucleoside-diphosphate reductase beta chain: nrdB.
4) dGDP <=> dGTP. ATP + dGDP <=> ADP + dGTP (R01857, EC 2.7.4.6). Catalysed by nucleoside-diphosphate kinase: ndk.
5) New starting compound: CDP <=> dCDP. dCDP + Thioredoxin disulfide + H2O <=> Thioredoxin + CDP (R02024, EC 1.17.4.1). Catalysed by ribonucleoside-diphosphate reductase alpha chain: nrdA; ribonucleoside-diphosphate reductase beta chain: nrdB.
6) dCDP <=> dCTP. ATP + dCDP <=> ADP + dCTP (R02326, EC 2.7.4.6). Catalysed by nucleoside-diphosphate kinase: ndk.
7) New starting compound: UDP <=> dUDP. dUDP + Thioredoxin disulfide + H2O <=> Thioredoxin + UDP (R02018, EC 1.17.4.1). Catalysed by ribonucleoside-diphosphate reductase alpha chain: nrdA; ribonucleoside-diphosphate reductase beta chain: nrdB.
8) dUDP <=> dUTP. ATP + dUDP <=> ADP + dUTP (R02331, EC 2.7.4.6). Catalysed by nucleoside-diphosphate kinase: ndk.

[Siroheme biosynthesis, glutamyl-tRNA => siroheme (module M00846, complete in this genome)]
1) L-Glutamyl-tRNA(Glu) <=> (S)-4-Amino-5-oxopentanoate. Reaction R04109 (hemA), as in step 2 of module M00121.
2) (S)-4-Amino-5-oxopentanoate <=> 5-Aminolevulinate. Reaction R02272 (hemL), as in step 3 of module M00121.
3) 5-Aminolevulinate <=> Porphobilinogen. Reaction R00036 (hemB), as in step 4 of module M00121.
4) Porphobilinogen <=> Hydroxymethylbilane. Reaction R00084 (hemC), as in step 5 of module M00121.
5) Hydroxymethylbilane <=> Uroporphyrinogen III. Reaction R03165 (hemD), as in step 6 of module M00121.
6) Uroporphyrinogen III <=> Precorrin 2. 2 S-Adenosyl-L-methionine + Uroporphyrinogen III <=> 2 S-Adenosyl-L-homocysteine + Precorrin 2 (R03194, EC 2.1.1.107). Catalysed by uroporphyrin-III C-methyltransferase / precorrin-2 dehydrogenase / sirohydrochlorin ferrochelatase: cysG (NMV_1233); uroporphyrin-III C-methyltransferase: NMV_1617.
7) Precorrin 2 <=> Sirohydrochlorin. Precorrin 2 + NAD+ <=> Sirohydrochlorin + NADH + H+ (R03947, EC 1.3.1.76). Catalysed by uroporphyrin-III C-methyltransferase / precorrin-2 dehydrogenase / sirohydrochlorin ferrochelatase: cysG.
8) Sirohydrochlorin <=> Siroheme. Siroheme + 2 H+ <=> Fe2+ + Sirohydrochlorin (R02864, EC 4.99.1.4). Catalysed by uroporphyrin-III C-methyltransferase / precorrin-2 dehydrogenase / sirohydrochlorin ferrochelatase: cysG.

[PreQ1 biosynthesis, GTP => 7-Aminomethyl-7-deazaguanine (module M00988, complete in this genome)]
1) GTP <=> Formamidopyrimidine nucleoside triphosphate. Reaction R00428 (NMV_1593), as in step 1 of module M00126.
2) Formamidopyrimidine nucleoside triphosphate <=> 2,5-Diaminopyrimidine nucleoside triphosphate. Reaction R05046 (NMV_1593), as in step 2 of module M00126.
3) 2,5-Diaminopyrimidine nucleoside triphosphate <=> 2,5-Diamino-6-(5'-triphosphoryl-3',4'-trihydroxy-2'-oxopentyl)-amino-4-oxopyrimidine. Reaction R05048 (NMV_1593), as in step 3 of module M00126.
4) 2,5-Diamino-6-(5'-triphosphoryl-3',4'-trihydroxy-2'-oxopentyl)-amino-4-oxopyrimidine <=> 7,8-Dihydroneopterin 3'-triphosphate. Reaction R04639 (NMV_1593), as in step 4 of module M00126.
5) 7,8-Dihydroneopterin 3'-triphosphate <=> 6-Carboxy-5,6,7,8-tetrahydropterin. 7,8-Dihydroneopterin 3'-triphosphate + H2O <=> 6-Carboxy-5,6,7,8-tetrahydropterin + Acetaldehyde + Triphosphate (R09959, EC 4.1.2.50). Catalysed by 6-pyruvoyltetrahydropterin/6-carboxytetrahydropterin synthase: NMV_1901.
6) 6-Carboxy-5,6,7,8-tetrahydropterin <=> 7-Carboxy-7-carbaguanine. 6-Carboxy-5,6,7,8-tetrahydropterin <=> 7-Carboxy-7-carbaguanine + Ammonia (R10002, EC 4.3.99.3). Catalysed by 7-carboxy-7-deazaguanine synthase: NMV_1899.
7) 7-Carboxy-7-carbaguanine <=> 7-Cyano-7-carbaguanine. 2 ATP + Ammonia + 7-Carboxy-7-carbaguanine <=> 2 AMP + 2 Diphosphate + 7-Cyano-7-carbaguanine (R09978, EC 6.3.4.20). Catalysed by 7-cyano-7-deazaguanine synthase: NMV_1903.
8) 7-Cyano-7-carbaguanine <=> 7-Aminomethyl-7-carbaguanine. 7-Aminomethyl-7-carbaguanine + 2 NADP+ <=> 7-Cyano-7-carbaguanine + 2 NADPH + 2 H+ (R07605, EC 1.7.1.13). Catalysed by 7-cyano-7-deazaguanine reductase: NMV_0351.

[Methylcitrate cycle (module M00982, complete in this genome)]
1) Oxaloacetate + Propanoyl-CoA <=> 2-Methylcitrate. 2-Methylcitrate + CoA <=> Propanoyl-CoA + Oxaloacetate + H2O (R00931, EC 2.3.3.5). Catalysed by 2-methylcitrate synthase: prpC.
2) 2-Methylcitrate <=> 2-Methyl-trans-aconitate. 2-Methylcitrate <=> 2-Methyl-trans-aconitate + H2O (R11263, EC 4.2.1.117). Catalysed by 2-methylcitrate dehydratase (2-methyl-trans-aconitate forming): acnA (NMV_0476).
3) 2-Methyl-trans-aconitate <=> (Z)-But-2-ene-1,2,3-tricarboxylate (R11264, EC 5.3.3.-). Catalysed by 2-methylaconitate isomerase: NMV_0477.
4) (Z)-But-2-ene-1,2,3-tricarboxylate <=> (2S,3R)-3-Hydroxybutane-1,2,3-tricarboxylate. (2S,3R)-3-Hydroxybutane-1,2,3-tricarboxylate <=> (Z)-But-2-ene-1,2,3-tricarboxylate + H2O (R04425, EC 4.2.1.99). Catalysed by aconitate hydratase 2 / 2-methylisocitrate dehydratase: acnB.
5) (2S,3R)-3-Hydroxybutane-1,2,3-tricarboxylate <=> Succinate. (2S,3R)-3-Hydroxybutane-1,2,3-tricarboxylate <=> Pyruvate + Succinate (R00409, EC 4.1.3.30). Catalysed by methylisocitrate lyase: NMV_0472.
6) Succinate <=> Fumarate. Reaction R02164 (sdhA, sdhB, sdhC, sdhD), as in step 8 of module M00009.
7) Fumarate <=> (S)-Malate. Reaction R01082 (fumA, fumC), as in step 9 of module M00009.
8) (S)-Malate <=> Oxaloacetate. Reaction R00361 (mqo), as in step 10 of module M00009.

[Shikimate pathway, phosphoenolpyruvate + erythrose-4P => chorismate (module M00022, complete in this genome)]
1) Phosphoenolpyruvate + D-Erythrose 4-phosphate <=> 2-Dehydro-3-deoxy-D-arabino-heptonate 7-phosphate. Phosphoenolpyruvate + D-Erythrose 4-phosphate + H2O <=> 2-Dehydro-3-deoxy-D-arabino-heptonate 7-phosphate + Orthophosphate (R01826, EC 2.5.1.54). Catalysed by 3-deoxy-7-phosphoheptulonate synthase: aroG (NMV_0341).
2) 2-Dehydro-3-deoxy-D-arabino-heptonate 7-phosphate <=> 3-Dehydroquinate. 2-Dehydro-3-deoxy-D-arabino-heptonate 7-phosphate <=> 3-Dehydroquinate + Orthophosphate (R03083, EC 4.2.3.4). Catalysed by 3-dehydroquinate synthase: aroB (NMV_1974).
3) 3-Dehydroquinate <=> 3-Dehydroshikimate. 3-Dehydroquinate <=> 3-Dehydroshikimate + H2O (R03084, EC 4.2.1.10). Catalysed by 3-dehydroquinate dehydratase I: aroD (NMV_0940).
4) 3-Dehydroshikimate <=> Shikimate. Shikimate + NADP+ <=> 3-Dehydroshikimate + NADPH + H+ (R02413, EC 1.1.1.25). Catalysed by shikimate dehydrogenase: aroE (NMV_0398).
5) Shikimate <=> Shikimate 3-phosphate. ATP + Shikimate <=> ADP + Shikimate 3-phosphate (R02412, EC 2.7.1.71). Catalysed by shikimate kinase: aroK (NMV_1973).
6) Shikimate 3-phosphate <=> 5-O-(1-Carboxyvinyl)-3-phosphoshikimate. Phosphoenolpyruvate + Shikimate 3-phosphate <=> Orthophosphate + 5-O-(1-Carboxyvinyl)-3-phosphoshikimate (R03460, EC 2.5.1.19). Catalysed by 3-phosphoshikimate 1-carboxyvinyltransferase: aroA (NMV_0956).
7) 5-O-(1-Carboxyvinyl)-3-phosphoshikimate <=> Chorismate. 5-O-(1-Carboxyvinyl)-3-phosphoshikimate <=> Chorismate + Orthophosphate (R01714, EC 4.2.3.5). Catalysed by chorismate synthase: aroC (NMV_0690).

[UDP-MurNAc biosynthesis, Fru-6P => UDP-MurNAc (module M00995, complete in this genome)]
1) D-Fructose 6-phosphate <=> D-Glucosamine 6-phosphate. L-Glutamine + D-Fructose 6-phosphate <=> L-Glutamate + D-Glucosamine 6-phosphate (R00768, EC 2.6.1.16). Catalysed by glutamine---fructose-6-phosphate transaminase (isomerizing): glmS (NMV_0030).
2) D-Glucosamine 6-phosphate <=> alpha-D-Glucosamine 1-phosphate. alpha-D-Glucosamine 1-phosphate <=> D-Glucosamine 6-phosphate (R02060, EC 5.4.2.10). Catalysed by phosphoglucosamine mutase: glmM (NMV_0680).
3) alpha-D-Glucosamine 1-phosphate <=> N-Acetyl-alpha-D-glucosamine 1-phosphate. Acetyl-CoA + alpha-D-Glucosamine 1-phosphate <=> CoA + N-Acetyl-alpha-D-glucosamine 1-phosphate (R05332, EC 2.3.1.157). Catalysed by bifunctional UDP-N-acetylglucosamine pyrophosphorylase / glucosamine-1-phosphate N-acetyltransferase: glmU (NMV_0037).
4) N-Acetyl-alpha-D-glucosamine 1-phosphate <=> UDP-N-acetyl-alpha-D-glucosamine. UTP + N-Acetyl-alpha-D-glucosamine 1-phosphate <=> Diphosphate + UDP-N-acetyl-alpha-D-glucosamine (R00416, EC 2.7.7.23). Catalysed by bifunctional UDP-N-acetylglucosamine pyrophosphorylase / glucosamine-1-phosphate N-acetyltransferase: glmU.
5) UDP-N-acetyl-alpha-D-glucosamine <=> UDP-N-acetyl-3-(1-carboxyvinyl)-D-glucosamine. Phosphoenolpyruvate + UDP-N-acetyl-alpha-D-glucosamine <=> UDP-N-acetyl-3-(1-carboxyvinyl)-D-glucosamine + Orthophosphate (R00660, EC 2.5.1.7). Catalysed by UDP-N-acetylglucosamine 1-carboxyvinyltransferase: murA (NMV_0012).
6) UDP-N-acetyl-3-(1-carboxyvinyl)-D-glucosamine <=> UDP-N-acetylmuramate. UDP-N-acetylmuramate + NAD+ <=> UDP-N-acetyl-3-(1-carboxyvinyl)-D-glucosamine + NADH + H+ (R03191, EC 1.3.1.98). Catalysed by UDP-N-acetylmuramate dehydrogenase: murB (NMV_1585). Alternatively: UDP-N-acetylmuramate + NADP+ <=> UDP-N-acetyl-3-(1-carboxyvinyl)-D-glucosamine + NADPH + H+ (R03192, EC 1.3.1.98). Catalysed by UDP-N-acetylmuramate dehydrogenase: murB.

[Tryptophan biosynthesis, chorismate => tryptophan (module M00023, complete in this genome)]
1) Chorismate <=> Anthranilate. Chorismate + Ammonia <=> Anthranilate + Pyruvate + H2O (R00985, EC 4.1.3.27). Catalysed by anthranilate synthase component I: trpE (NMV_1347); anthranilate synthase component II: trpG (NMV_1420). Alternatively: Chorismate + L-Glutamine <=> Anthranilate + Pyruvate + L-Glutamate (R00986, EC 4.1.3.27). Catalysed by anthranilate synthase component I: trpE; anthranilate synthase component II: trpG.
2) Anthranilate <=> N-(5-Phospho-D-ribosyl)anthranilate. N-(5-Phospho-D-ribosyl)anthranilate + Diphosphate <=> Anthranilate + 5-Phospho-alpha-D-ribose 1-diphosphate (R01073, EC 2.4.2.18). Catalysed by anthranilate phosphoribosyltransferase: trpD (NMV_1419).
3) N-(5-Phospho-D-ribosyl)anthranilate <=> 1-(2-Carboxyphenylamino)-1-deoxy-D-ribulose 5-phosphate (R03509, EC 5.3.1.24). Catalysed by phosphoribosylanthranilate isomerase: trpF (NMV_1711).
4) 1-(2-Carboxyphenylamino)-1-deoxy-D-ribulose 5-phosphate <=> Indoleglycerol phosphate. 1-(2-Carboxyphenylamino)-1-deoxy-D-ribulose 5-phosphate <=> Indoleglycerol phosphate + CO2 + H2O (R03508, EC 4.1.1.48). Catalysed by indole-3-glycerol phosphate synthase: trpC (NMV_0301).
5) Indoleglycerol phosphate <=> L-Tryptophan. L-Serine + Indoleglycerol phosphate <=> L-Tryptophan + D-Glyceraldehyde 3-phosphate + H2O (R02722, EC 4.2.1.20). Catalysed by tryptophan synthase alpha chain: trpA (NMV_1721); tryptophan synthase beta chain: trpB (NMV_1700).

[De novo pyrimidine biosynthesis, glutamine (+ PRPP) => UMP (module M00051, complete in this genome)]
1) L-Glutamine <=> Carbamoyl phosphate. 2 ATP + L-Glutamine + HCO3- + H2O <=> 2 ADP + Orthophosphate + L-Glutamate + Carbamoyl phosphate (R00575, EC 6.3.5.5). Catalysed by carbamoyl-phosphate synthase large subunit: carB (NMV_2044); carbamoyl-phosphate synthase small subunit: carA (NMV_2040).
2) Carbamoyl phosphate <=> N-Carbamoyl-L-aspartate. Carbamoyl phosphate + L-Aspartate <=> Orthophosphate + N-Carbamoyl-L-aspartate (R01397, EC 2.1.3.2). Catalysed by aspartate carbamoyltransferase catalytic subunit: pyrB (NMV_0117); aspartate carbamoyltransferase regulatory subunit: pyrI (NMV_0118).
3) N-Carbamoyl-L-aspartate <=> (S)-Dihydroorotate. (S)-Dihydroorotate + H2O <=> N-Carbamoyl-L-aspartate (R01993, EC 3.5.2.3). Catalysed by dihydroorotase: pyrC (NMV_1717).
4) (S)-Dihydroorotate <=> Orotate. (S)-Dihydroorotate + Quinone <=> Orotate + Hydroquinone (R01868, EC 1.3.5.2). Catalysed by dihydroorotate dehydrogenase: pyrD (NMV_0244).
5) Orotate + 5-Phospho-alpha-D-ribose 1-diphosphate <=> Orotidine 5'-phosphate. Orotidine 5'-phosphate + Diphosphate <=> Orotate + 5-Phospho-alpha-D-ribose 1-diphosphate (R01870, EC 2.4.2.10). Catalysed by orotate phosphoribosyltransferase: pyrE (NMV_2064).
6) Orotidine 5'-phosphate <=> UMP. Orotidine 5'-phosphate <=> UMP + CO2 (R00965, EC 4.1.1.23). Catalysed by orotidine-5'-phosphate decarboxylase: pyrF (NMV_1579).

[Glycolysis, core module involving three-carbon compounds (module M00002, complete in this genome)]
1) Glycerone phosphate <=> D-Glyceraldehyde 3-phosphate. D-Glyceraldehyde 3-phosphate <=> Glycerone phosphate (R01015, EC 5.3.1.1). Catalysed by triosephosphate isomerase (TIM): tpiA (NMV_2075).
2) D-Glyceraldehyde 3-phosphate <=> 3-Phospho-D-glyceroyl phosphate. D-Glyceraldehyde 3-phosphate + Orthophosphate + NAD+ <=> 3-Phospho-D-glyceroyl phosphate + NADH + H+ (R01061, EC 1.2.1.12). Catalysed by glyceraldehyde 3-phosphate dehydrogenase (phosphorylating): gapA (NMV_0226), gapB (NMV_2373).
3) 3-Phospho-D-glyceroyl phosphate <=> 3-Phospho-D-glycerate. ATP + 3-Phospho-D-glycerate <=> ADP + 3-Phospho-D-glyceroyl phosphate (R01512, EC 2.7.2.3). Catalysed by phosphoglycerate kinase: pgk (NMV_0011).
4) 3-Phospho-D-glycerate <=> 2-Phospho-D-glycerate. 2-Phospho-D-glycerate <=> 3-Phospho-D-glycerate (R01518, EC 5.4.2.11). Catalysed by 2,3-bisphosphoglycerate-dependent phosphoglycerate mutase: gpm (NMV_0776).
5) 2-Phospho-D-glycerate <=> Phosphoenolpyruvate. 2-Phospho-D-glycerate <=> Phosphoenolpyruvate + H2O (R00658, EC 4.2.1.11). Catalysed by enolase 1/2/3: eno (NMV_1111).
6) Phosphoenolpyruvate <=> Pyruvate. ATP + Pyruvate <=> ADP + Phosphoenolpyruvate (R00200, EC 2.7.1.40). Catalysed by pyruvate kinase: pykA (NMV_0093).

[Threonine biosynthesis, aspartate => homoserine => threonine (module M00018, complete in this genome)]
1) L-Aspartate <=> 4-Phospho-L-aspartate. Reaction R00480 (lysC), as in step 1 of module M00016.
2) 4-Phospho-L-aspartate <=> L-Aspartate 4-semialdehyde. Reaction R02291 (asd), as in step 2 of module M00016.
3) L-Aspartate 4-semialdehyde <=> L-Homoserine. L-Homoserine + NAD+ <=> L-Aspartate 4-semialdehyde + NADH + H+ (R01773, EC 1.1.1.3). Catalysed by homoserine dehydrogenase: hom (NMV_1202). Alternatively: L-Homoserine + NADP+ <=> L-Aspartate 4-semialdehyde + NADPH + H+ (R01775, EC 1.1.1.3). Catalysed by homoserine dehydrogenase: hom.
4) L-Homoserine <=> O-Phospho-L-homoserine. ATP + L-Homoserine <=> ADP + O-Phospho-L-homoserine (R01771, EC 2.7.1.39). Catalysed by homoserine kinase type II: thrB (NMV_2232).
5) O-Phospho-L-homoserine <=> L-Threonine. O-Phospho-L-homoserine + H2O <=> L-Threonine + Orthophosphate (R01466, EC 4.2.3.1). Catalysed by threonine synthase: thrC (NMV_1161).

[Pyrimidine deoxyribonucleotide biosynthesis, UDP => dTTP (module M00938, complete in this genome)]
1) UDP <=> dUDP. Reaction R02018 (nrdA, nrdB), as in step 7 of module M00053.
2) dUDP <=> dUTP. Reaction R02331 (ndk), as in step 8 of module M00053.
3) dUTP <=> dUMP. dUTP + H2O <=> dUMP + Diphosphate (R02100, EC 3.6.1.23). Catalysed by dUTP diphosphatase: dut (NMV_1507).
4) dUMP <=> dTMP. dUMP + 5,10-Methylenetetrahydrofolate <=> Dihydrofolate + dTMP (R02101, EC 2.1.1.45). Catalysed by thymidylate synthase: thyA (NMV_0663).
5) dTMP <=> dTDP. ATP + dTMP <=> ADP + dTDP (R02094, EC 2.7.4.9). Catalysed by dTMP kinase: tmk (NMV_1730).
6) dTDP <=> dTTP. ATP + dTDP <=> ADP + dTTP (R02093, EC 2.7.4.6). Catalysed by nucleoside-diphosphate kinase: ndk.

[Ornithine biosynthesis, glutamate => ornithine (module M00028, complete in this genome)]
1) L-Glutamate <=> N-Acetyl-L-glutamate. Acetyl-CoA + L-Glutamate <=> CoA + N-Acetyl-L-glutamate (R00259, EC 2.3.1.1). Catalysed by glutamate N-acetyltransferase / amino-acid N-acetyltransferase: argJ (NMV_2204); amino-acid N-acetyltransferase: argA (NMV_2066).
2) N-Acetyl-L-glutamate <=> N-Acetyl-L-glutamate 5-phosphate. ATP + N-Acetyl-L-glutamate <=> ADP + N-Acetyl-L-glutamate 5-phosphate (R02649, EC 2.7.2.8). Catalysed by acetylglutamate kinase: argB (NMV_1319).
3) N-Acetyl-L-glutamate 5-phosphate <=> N-Acetyl-L-glutamate 5-semialdehyde. N-Acetyl-L-glutamate 5-semialdehyde + Orthophosphate + NADP+ <=> N-Acetyl-L-glutamate 5-phosphate + NADPH + H+ (R03443, EC 1.2.1.38). Catalysed by N-acetyl-gamma-glutamyl-phosphate reductase: argC (NMV_1932).
4) N-Acetyl-L-glutamate 5-semialdehyde <=> N-Acetylornithine. N-Acetylornithine + 2-Oxoglutarate <=> N-Acetyl-L-glutamate 5-semialdehyde + L-Glutamate (R02283, EC 2.6.1.11). Catalysed by acetylornithine/N-succinyldiaminopimelate aminotransferase: argD.
5) N-Acetylornithine <=> L-Ornithine. N-Acetylornithine + L-Glutamate <=> L-Ornithine + N-Acetyl-L-glutamate (R02282, EC 2.3.1.35). Catalysed by glutamate N-acetyltransferase / amino-acid N-acetyltransferase: argJ.

[Guanine ribonucleotide biosynthesis, IMP => GDP,GTP (module M00050, complete in this genome)]
1) IMP <=> Xanthosine 5'-phosphate. IMP + NAD+ + H2O <=> Xanthosine 5'-phosphate + NADH + H+ (R01130, EC 1.1.1.205). Catalysed by IMP dehydrogenase: guaB (NMV_1225).
2) Xanthosine 5'-phosphate <=> GMP. ATP + Xanthosine 5'-phosphate + Ammonia <=> AMP + Diphosphate + GMP (R01230, EC 6.3.5.2). Catalysed by GMP synthase (glutamine-hydrolysing): guaA (NMV_2108). Alternatively: ATP + Xanthosine 5'-phosphate + L-Glutamine + H2O <=> AMP + Diphosphate + GMP + L-Glutamate (R01231, EC 6.3.5.2). Catalysed by GMP synthase (glutamine-hydrolysing): guaA.
3) GMP <=> GDP. ATP + GMP <=> ADP + GDP (R00332, EC 2.7.4.8). Catalysed by guanylate kinase: gmk (NMV_0713).
4) GDP <=> GTP. ATP + GDP <=> ADP + GTP (R00330, EC 2.7.4.6). Catalysed by nucleoside-diphosphate kinase: ndk.

[Pyrimidine ribonucleotide biosynthesis, UMP => UDP/UTP,CDP/CTP (module M00052, complete in this genome)]
1) UMP <=> UDP. ATP + UMP <=> ADP + UDP (R00158, EC 2.7.4.22). Catalysed by uridylate kinase: pyrH (NMV_2309).
2) UDP <=> UTP. ATP + UDP <=> ADP + UTP (R00156, EC 2.7.4.6). Catalysed by nucleoside-diphosphate kinase: ndk.
3) UTP <=> CTP. ATP + UTP + Ammonia <=> ADP + Orthophosphate + CTP (R00571, EC 6.3.4.2). Catalysed by CTP synthase: pyrG (NMV_0846). Alternatively: ATP + UTP + L-Glutamine + H2O <=> ADP + Orthophosphate + CTP + L-Glutamate (R00573, EC 6.3.4.2). Catalysed by CTP synthase: pyrG.
4) CTP <=> CDP. ATP + CDP <=> ADP + CTP (R00570, EC 2.7.4.6). Catalysed by nucleoside-diphosphate kinase: ndk.

[ADP-LDmanHep biosynthesis, sedoheptulose-7P => ADP-LDmanHep (module M00064, complete in this genome)]
1) Sedoheptulose 7-phosphate <=> D-glycero-beta-D-manno-Heptose 7-phosphate (R05645, EC 5.3.1.28). Catalysed by D-sedoheptulose 7-phosphate isomerase: gmhA (NMV_2296).
2) D-glycero-beta-D-manno-Heptose 7-phosphate <=> D-glycero-beta-D-manno-Heptose 1,7-bisphosphate. ATP + D-glycero-beta-D-manno-Heptose 7-phosphate <=> ADP + D-glycero-beta-D-manno-Heptose 1,7-bisphosphate (R05646, EC 2.7.1.167). Catalysed by D-glycero-beta-D-manno-heptose-7-phosphate kinase: rfaE1 (NMV_1578).
3) D-glycero-beta-D-manno-Heptose 1,7-bisphosphate <=> D-glycero-beta-D-manno-Heptose 1-phosphate. D-glycero-beta-D-manno-Heptose 1,7-bisphosphate + H2O <=> D-glycero-beta-D-manno-Heptose 1-phosphate + Orthophosphate (R05647, EC 3.1.3.82). Catalysed by D-glycero-D-manno-heptose 1,7-bisphosphate phosphatase: gmhB (NMV_2235).
4) D-glycero-beta-D-manno-Heptose 1-phosphate <=> ADP-D-glycero-beta-D-manno-heptose. ATP + D-glycero-beta-D-manno-Heptose 1-phosphate <=> Diphosphate + ADP-D-glycero-beta-D-manno-heptose (R05644, EC 2.7.7.70). Catalysed by D-glycero-beta-D-manno-heptose 1-phosphate adenylyltransferase: rfaE2 (NMV_2278).
5) ADP-D-glycero-beta-D-manno-heptose <=> ADP-L-glycero-beta-D-manno-heptose (R05176, EC 5.1.3.20). Catalysed by ADP-L-glycero-D-manno-heptose 6-epimerase: rfaD (NMV_1575).

[NAD biosynthesis, aspartate => quinolinate => NAD (module M00115, complete in this genome)]
1) L-Aspartate <=> Iminoaspartate. L-Aspartate + Oxygen <=> Iminoaspartate + Hydrogen peroxide (R00481, EC 1.4.3.16). Catalysed by L-aspartate oxidase: nicB (NMV_0428).
2) Iminoaspartate <=> Quinolinate. Quinolinate + 2 H2O + Orthophosphate <=> Iminoaspartate + Glycerone phosphate (R04292, EC 2.5.1.72). Catalysed by quinolinate synthase: nicA (NMV_0430).
3) Quinolinate <=> Nicotinate D-ribonucleotide. Nicotinate D-ribonucleotide + Diphosphate + CO2 <=> Quinolinate + 5-Phospho-alpha-D-ribose 1-diphosphate (R03348, EC 2.4.2.19). Catalysed by nicotinate-nucleotide pyrophosphorylase (carboxylating): nadC (NMV_0432).
4) Nicotinate D-ribonucleotide <=> Deamino-NAD+. ATP + Nicotinate D-ribonucleotide <=> Diphosphate + Deamino-NAD+ (R03005, EC 2.7.7.18). Catalysed by nicotinate-nucleotide adenylyltransferase: NMV_2227.
5) Deamino-NAD+ <=> NAD+. ATP + Deamino-NAD+ + Ammonia <=> AMP + Diphosphate + NAD+ (R00189, EC 6.3.1.5). Catalysed by NAD+ synthase: nadE (NMV_1034).

[Coenzyme A biosynthesis, pantothenate => CoA (module M00120, complete in this genome)]
1) Pantothenate <=> D-4'-Phosphopantothenate. ATP + Pantothenate <=> ADP + D-4'-Phosphopantothenate (R03018, EC 2.7.1.33). Catalysed by biotin---[acetyl-CoA-carboxylase] ligase / type III pantothenate kinase: NMV_2277.
2) D-4'-Phosphopantothenate <=> (R)-4'-Phosphopantothenoyl-L-cysteine. CTP + D-4'-Phosphopantothenate + L-Cysteine <=> CMP + Diphosphate + (R)-4'-Phosphopantothenoyl-L-cysteine (R04231, EC 6.3.2.5). Catalysed by phosphopantothenoylcysteine decarboxylase / phosphopantothenate---cysteine ligase: coaBC (NMV_0716).
3) (R)-4'-Phosphopantothenoyl-L-cysteine <=> Pantetheine 4'-phosphate. (R)-4'-Phosphopantothenoyl-L-cysteine <=> Pantetheine 4'-phosphate + CO2 (R03269, EC 4.1.1.36). Catalysed by phosphopantothenoylcysteine decarboxylase / phosphopantothenate---cysteine ligase: coaBC.
4) Pantetheine 4'-phosphate <=> Dephospho-CoA. ATP + Pantetheine 4'-phosphate <=> Diphosphate + Dephospho-CoA (R03035, EC 2.7.7.3). Catalysed by pantetheine-phosphate adenylyltransferase: coaD (NMV_2222).
5) Dephospho-CoA <=> CoA. ATP + Dephospho-CoA <=> ADP + CoA (R00130, EC 2.7.1.24). Catalysed by dephospho-CoA kinase: coaE (NMV_0366).

[Biotin biosynthesis, pimeloyl-ACP/CoA => biotin (module M00123, complete in this genome)]
1) Pimeloyl-[acyl-carrier protein] <=> 8-Amino-7-oxononanoate. Pimeloyl-[acyl-carrier protein] + L-Alanine <=> 8-Amino-7-oxononanoate + Acyl-carrier protein + CO2 (R10124, EC 2.3.1.47). Catalysed by 8-amino-7-oxononanoate synthase: bioF (NMV_0519).
2) New starting compound: Pimeloyl-CoA <=> 8-Amino-7-oxononanoate. Pimeloyl-CoA + L-Alanine <=> 8-Amino-7-oxononanoate + CoA + CO2 (R03210, EC 2.3.1.47). Catalysed by 8-amino-7-oxononanoate synthase: bioF.
3) 8-Amino-7-oxononanoate <=> 7,8-Diaminononanoate. S-Adenosyl-L-methionine + 8-Amino-7-oxononanoate <=> S-Adenosyl-4-methylthio-2-oxobutanoate + 7,8-Diaminononanoate (R03231, EC 2.6.1.62). Catalysed by adenosylmethionine---8-amino-7-oxononanoate aminotransferase: bioA (NMV_1667).
4) 7,8-Diaminononanoate <=> Dethiobiotin. ATP + 7,8-Diaminononanoate + CO2 <=> ADP + Orthophosphate + Dethiobiotin (R03182, EC 6.3.3.3). Catalysed by dethiobiotin synthetase: bioD (NMV_1666).
5) Dethiobiotin <=> Biotin. Dethiobiotin + Sulfur donor + 2 S-Adenosyl-L-methionine + 2 e- + 2 H+ <=> Biotin + 2 L-Methionine + 2 5'-Deoxyadenosine (R01078, EC 2.8.1.6). Catalysed by biotin synthase: bioB (NMV_1243).

[Adenine ribonucleotide biosynthesis, IMP => ADP,ATP (module M00049, complete in this genome)]
1) IMP <=> N6-(1,2-Dicarboxyethyl)-AMP. GTP + IMP + L-Aspartate <=> GDP + Orthophosphate + N6-(1,2-Dicarboxyethyl)-AMP (R01135, EC 6.3.4.4). Catalysed by adenylosuccinate synthase: purA (NMV_1582).
2) N6-(1,2-Dicarboxyethyl)-AMP <=> AMP. N6-(1,2-Dicarboxyethyl)-AMP <=> Fumarate + AMP (R01083, EC 4.3.2.2). Catalysed by adenylosuccinate lyase: purB.
3) AMP <=> ADP. ATP + AMP <=> 2 ADP (R00127, EC 2.7.4.3). Catalysed by adenylate kinase: adk (NMV_1580).
4) ADP <=> ATP. ATP + NDP <=> ADP + Nucleoside triphosphate (R00331, EC 2.7.4.6). Catalysed by nucleoside-diphosphate kinase: ndk.

[CMP-KDO biosynthesis, ribulose-5P => CMP-KDO (module M00063, complete in this genome)]
1) D-Ribulose 5-phosphate <=> D-Arabinose 5-phosphate. D-Arabinose 5-phosphate <=> D-Ribulose 5-phosphate (R01530, EC 5.3.1.13). Catalysed by arabinose-5-phosphate isomerase: kpsF (NMV_0389).
2) D-Arabinose 5-phosphate <=> 3-Deoxy-D-manno-octulosonate 8-phosphate. 3-Deoxy-D-manno-octulosonate 8-phosphate + Orthophosphate <=> Phosphoenolpyruvate + D-Arabinose 5-phosphate + H2O (R03254, EC 2.5.1.55). Catalysed by 2-dehydro-3-deoxyphosphooctonate aldolase (KDO 8-P synthase): kdsA (NMV_1113).
3) 3-Deoxy-D-manno-octulosonate 8-phosphate <=> 3-Deoxy-D-manno-octulosonate. 3-Deoxy-D-manno-octulosonate 8-phosphate + H2O <=> 3-Deoxy-D-manno-octulosonate + Orthophosphate (R03350, EC 3.1.3.45). Catalysed by 3-deoxy-D-manno-octulosonate 8-phosphate phosphatase (KDO 8-P phosphatase): NMV_0390.
4) 3-Deoxy-D-manno-octulosonate <=> CMP-3-deoxy-D-manno-octulosonate. CTP + 3-Deoxy-D-manno-octulosonate <=> Diphosphate + CMP-3-deoxy-D-manno-octulosonate (R03351, EC 2.7.7.38). Catalysed by 3-deoxy-manno-octulosonate cytidylyltransferase (CMP-KDO synthetase): kdsB (NMV_1724).

[C1-unit interconversion, prokaryotes (module M00140, complete in this genome)]
1) Tetrahydrofolate <=> 5,10-Methylenetetrahydrofolate. 5,10-Methylenetetrahydrofolate + Glycine + H2O <=> Tetrahydrofolate + L-Serine (R00945, EC 2.1.2.1). Catalysed by glycine hydroxymethyltransferase: glyA (NMV_1343).
2) 5,10-Methylenetetrahydrofolate <=> 5,10-Methenyltetrahydrofolate. 5,10-Methylenetetrahydrofolate + NADP+ <=> 5,10-Methenyltetrahydrofolate + NADPH (R01220, EC 1.5.1.5). Catalysed by methylenetetrahydrofolate dehydrogenase (NADP+) / methenyltetrahydrofolate cyclohydrolase: folD (NMV_2280).
3) 5,10-Methenyltetrahydrofolate <=> 10-Formyltetrahydrofolate. 5,10-Methenyltetrahydrofolate + H2O <=> 10-Formyltetrahydrofolate + H+ (R01655, EC 3.5.4.9). Catalysed by methylenetetrahydrofolate dehydrogenase (NADP+) / methenyltetrahydrofolate cyclohydrolase: folD.
4) 10-Formyltetrahydrofolate <=> Tetrahydrofolate. Tetrahydrofolate + Formate + ATP <=> ADP + Orthophosphate + 10-Formyltetrahydrofolate (R00943, EC 6.3.4.3). Catalysed by formate--tetrahydrofolate ligase: fhs (NMV_2029).

[Entner-Doudoroff pathway, glucose-6P => glyceraldehyde-3P + pyruvate (module M00008, complete in this genome)]
1) beta-D-Glucose 6-phosphate <=> D-Glucono-1,5-lactone 6-phosphate. Reaction R02736 (zwf), as in step 1 of module M00004.
2) D-Glucono-1,5-lactone 6-phosphate <=> 6-Phospho-D-gluconate. Reaction R02035 (pgl), as in step 2 of module M00004.
3) 6-Phospho-D-gluconate <=> 2-Dehydro-3-deoxy-6-phospho-D-gluconate. 6-Phospho-D-gluconate <=> 2-Dehydro-3-deoxy-6-phospho-D-gluconate + H2O (R02036, EC 4.2.1.12). Catalysed by phosphogluconate dehydratase: edd (NMV_1001).
4) 2-Dehydro-3-deoxy-6-phospho-D-gluconate <=> D-Glyceraldehyde 3-phosphate + Pyruvate (R05605, EC 4.1.2.14). Catalysed by 2-dehydro-3-deoxyphosphogluconate aldolase / (4S)-4-hydroxy-2-oxoglutarate aldolase: eda (NMV_1000).

[Glycine cleavage system (module M00621, complete in this genome)]
1) Glycine + Lipoylprotein <=> [Protein]-S8-aminomethyldihydrolipoyllysine + CO2 (R03425, EC 1.4.4.2). Catalysed by glycine cleavage system P protein (glycine dehydrogenase): gcvP (NMV_0696).
2) [Protein]-S8-aminomethyldihydrolipoyllysine + Tetrahydrofolate <=> Dihydrolipoylprotein + 5,10-Methylenetetrahydrofolate + Ammonia (R04125, EC 2.1.2.10). Catalysed by glycine cleavage system T protein (aminomethyltransferase): gcvT (NMV_1848).
3) Dihydrolipoylprotein <=> Lipoylprotein. Dihydrolipoylprotein + NAD+ <=> Lipoylprotein + NADH + H+ (R03815, EC 1.8.1.4). Catalysed by dihydrolipoyl dehydrogenase: lpdA1, lpdA3, lpdA2.
4) From the substrate of step 2: Glycine + Tetrahydrofolate <=> Ammonia + 5,10-Methylenetetrahydrofolate. Glycine + Tetrahydrofolate + NAD+ <=> 5,10-Methylenetetrahydrofolate + Ammonia + CO2 + NADH + H+ (R01221, EC 1.4.1.27). Catalysed by glycine cleavage system P protein (glycine dehydrogenase): gcvP; dihydrolipoyl dehydrogenase: lpdA1, lpdA3, lpdA2; glycine cleavage system T protein (aminomethyltransferase): gcvT; glycine cleavage system H protein: gcvH (NMV_1846).

[Leucine biosynthesis, 2-oxoisovalerate => 2-oxoisocaproate (module M00432, complete in this genome)]
1) 3-Methyl-2-oxobutanoic acid + Acetyl-CoA <=> alpha-Isopropylmalate. alpha-Isopropylmalate + CoA <=> Acetyl-CoA + 3-Methyl-2-oxobutanoic acid + H2O (R01213, EC 2.3.3.13). Catalysed by 2-isopropylmalate synthase: leuA (NMV_1323).
2) alpha-Isopropylmalate => (2R,3S)-3-Isopropylmalate. alpha-Isopropylmalate <=> 2-Isopropylmaleate + H2O (R03968, EC 4.2.1.33). Catalysed by 3-isopropylmalate/(R)-2-methylmalate dehydratase large subunit: leuC (NMV_1151); 3-isopropylmalate/(R)-2-methylmalate dehydratase small subunit: leuD (NMV_1149). Then: (2R,3S)-3-Isopropylmalate <=> 2-Isopropylmaleate + H2O (R04001, EC 4.2.1.33). Catalysed by 3-isopropylmalate/(R)-2-methylmalate dehydratase large subunit: leuC; 3-isopropylmalate/(R)-2-methylmalate dehydratase small subunit: leuD.
3) (2R,3S)-3-Isopropylmalate <=> 4-Methyl-2-oxopentanoate. (2R,3S)-3-Isopropylmalate + NAD+ <=> (2S)-2-Isopropyl-3-oxosuccinate + NADH + H+ (R04426, EC 1.1.1.85). Catalysed by 3-isopropylmalate dehydrogenase: leuB (NMV_1147). Then: 4-Methyl-2-oxopentanoate + CO2 <=> (2S)-2-Isopropyl-3-oxosuccinate (R01652). Non-enzymatic.

[Fatty acid biosynthesis, initiation (module M00082, complete in this genome)]
1) Acetyl-CoA <=> Malonyl-CoA. ATP + Acetyl-CoA + HCO3- <=> ADP + Orthophosphate + Malonyl-CoA (R00742, EC 6.4.1.2). Catalysed by acetyl-CoA carboxylase, biotin carboxylase subunit: accC (NMV_2051); acetyl-CoA carboxylase carboxyl transferase subunit alpha: accA (NMV_1250); acetyl-CoA carboxylase carboxyl transferase subunit beta: accD (NMV_1720); acetyl-CoA carboxylase biotin carboxyl carrier protein: accB (NMV_2050).
2) Malonyl-CoA <=> Malonyl-[acyl-carrier protein]. Malonyl-CoA + Acyl-carrier protein <=> CoA + Malonyl-[acyl-carrier protein] (R01626, EC 2.3.1.39). Catalysed by [acyl-carrier-protein] S-malonyltransferase: fabD (NMV_2106).
3) From the substrate of step 1: Acetyl-CoA <=> Acetyl-[acyl-carrier protein]. Reaction R01624. No gene is listed for this step.
4) Acetyl-[acyl-carrier protein] + Malonyl-[acyl-carrier protein] <=> Acetoacetyl-[acp]. Reaction R04355 (fabF1, fabF2), as in step 1 of module M00083.
* Alternative to steps 3-4: Acetyl-CoA + Malonyl-[acyl-carrier protein] <=> Acetoacetyl-[acp]. Acetyl-CoA + Malonyl-[acyl-carrier protein] <=> Acetoacetyl-[acp] + CoA + CO2 (R10707, EC 2.3.1.180). Catalysed by 3-oxoacyl-[acyl-carrier-protein] synthase III: fabH (NMV_2104).

[dTDP-L-Rha biosynthesis, Glc-1P => dTDP-L-Rha (module M00793, complete in this genome)]
1) D-Glucose 1-phosphate <=> dTDP-glucose. dTTP + D-Glucose 1-phosphate <=> Diphosphate + dTDP-glucose (R02328, EC 2.7.7.24). Catalysed by glucose-1-phosphate thymidylyltransferase: rfbA1 (NMV_0061), rfbA2 (NMV_0084).
